Mus musculus (SchroederLabWSU/ecMMU1868-TPS): Glycerophospholipid metabolism
Organism: Mus musculus
170 reactions and 105 genes.

1. Acetylcholinesterase, EC 3.1.1.7, 3.1.1.8
   Acetylcholine + Water → Acetate + Choline + Proton  (extracellular)
   Genes: Ache

2. 1-Acylglycerol-3-Phosphate O-Acyltransferase 1 (C18:2)
   Lysophosphatidic Acid + Linoleic Coenzyme A → Coenzyme A + Phosphatidate  (cytoplasm)

3. Phosphatidate cytidylyltransferase
   Cytidine-5'-Triphosphate + Proton + Phosphatidate → Cytidine-5'-Diphosphate-Diacylglycerol + Diphosphate  (cytoplasm)
   Genes: Cds1

4. Phosphatidylinositol synthase (Homo sapiens)
   Cytidine-5'-Diphosphate-Diacylglycerol + Myo-Inositol → Cytidine 5'-Monophosphate + Proton + 1-Phosphatidyl-1D-Myo-Inositol  (cytoplasm)
   Genes: Cdipt

5. Phosphatidylinositol synthase (Homo sapiens) (reversible)
   Cytidine 5'-Monophosphate + Proton + 1-Phosphatidyl-1D-Myo-Inositol → Cytidine-5'-Diphosphate-Diacylglycerol + Myo-Inositol  (cytoplasm)
   Genes: Cdipt

6. Cardiolipin synthase (homo sapiens)
   Cytidine-5'-Diphosphate-Diacylglycerol + Phosphatidylglycerol → Cardiolipin + Cytidine 5'-Monophosphate + Proton  (cytoplasm)
   Genes: Crls1

7. Phosphatidyl-CMP: glycerophosphate phosphatidyltransferase
   Cytidine-5'-Diphosphate-Diacylglycerol + Glycerol 3-Phosphate → Cytidine 5'-Monophosphate + Proton + Phosphatidyl Glycerol Phosphate  (cytoplasm)
   Genes: Pgs1

8. Phosphatidylglycerol phosphate phosphatase (homo sapiens)
   Water + Phosphatidyl Glycerol Phosphate → Phosphatidylglycerol + Orthophosphate  (cytoplasm)
   Genes: Ptpmt1

9. Phosphatidylinositol 4-kinase
   Adenosine Triphosphate + 1-Phosphatidyl-1D-Myo-Inositol → Adenosine Diphosphate + Proton + 1-Phosphatidyl-1D-Myo-Inositol 4-Phosphate  (cytoplasm)
   Genes: Pi4kb

10. Phosphatidylinositol 4-phosphate 5-kinase
   Adenosine Triphosphate + 1-Phosphatidyl-1D-Myo-Inositol 4-Phosphate → Adenosine Diphosphate + Proton + Phosphatidylinositol 4,5-Bisphosphate  (cytoplasm)
   Genes: Pikfyve

11. Phosphatidylinositol 4-phosphate 5-kinase
   Adenosine Triphosphate + 1-Phosphatidyl-1D-Myo-Inositol 4-Phosphate → Adenosine Diphosphate + Proton + Phosphatidylinositol 4,5-Bisphosphate  (cytoplasm)
   Genes: Pip4k2b

12. Phosphatidylinositol 4-phosphate 5-kinase
   Adenosine Triphosphate + 1-Phosphatidyl-1D-Myo-Inositol 4-Phosphate → Adenosine Diphosphate + Proton + Phosphatidylinositol 4,5-Bisphosphate  (cytoplasm)
   Genes: Pip4k2c

13. Phosphatidylinositol 4-phosphate 5-kinase
   Adenosine Triphosphate + 1-Phosphatidyl-1D-Myo-Inositol 4-Phosphate → Adenosine Diphosphate + Proton + Phosphatidylinositol 4,5-Bisphosphate  (cytoplasm)
   Genes: Pip5k1a

14. Phosphatidylinositol 4-phosphate 5-kinase
   Adenosine Triphosphate + 1-Phosphatidyl-1D-Myo-Inositol 4-Phosphate → Adenosine Diphosphate + Proton + Phosphatidylinositol 4,5-Bisphosphate  (cytoplasm)
   Genes: Pip5k1c

15. Phosphatidylinositol 4-phosphate 5-kinase
   Adenosine Triphosphate + 1-Phosphatidyl-1D-Myo-Inositol 4-Phosphate → Adenosine Diphosphate + Proton + Phosphatidylinositol 4,5-Bisphosphate  (cytoplasm)
   Genes: Pip5k1b

16. Phosphatidylinositol 4-phosphate 5-kinase
   Adenosine Triphosphate + 1-Phosphatidyl-1D-Myo-Inositol 4-Phosphate → Adenosine Diphosphate + Proton + Phosphatidylinositol 4,5-Bisphosphate  (cytoplasm)
   Genes: Pip4k2a

17. Phosphatidylinositol 4-kinase
   Adenosine Triphosphate + 1-Phosphatidyl-1D-Myo-Inositol → Adenosine Diphosphate + Proton + 1-Phosphatidyl-1D-Myo-Inositol 4-Phosphate  (cytoplasm)
   Genes: Pi4k2a

18. Phosphatidylinositol 4-kinase
   Adenosine Triphosphate + 1-Phosphatidyl-1D-Myo-Inositol → Adenosine Diphosphate + Proton + 1-Phosphatidyl-1D-Myo-Inositol 4-Phosphate  (cytoplasm)
   Genes: Pi4ka

19. Phosphatidate cytidylyltransferase
   Cytidine-5'-Triphosphate + Proton + Phosphatidate → Cytidine-5'-Diphosphate-Diacylglycerol + Diphosphate  (cytoplasm)
   Genes: Cds2

20. Phosphatidate cytidylyltransferase
   Cytidine-5'-Triphosphate + Proton + Phosphatidate → Cytidine-5'-Diphosphate-Diacylglycerol + Diphosphate  (mitochondrion)
   Genes: Cds1

21. CDP-Diacylglycerol-Glycerol-3-Phosphate 3-Phosphatidyltransferase
   Cytidine-5'-Diphosphate-Diacylglycerol + Glycerol 3-Phosphate → Cytidine 5'-Monophosphate + Proton + Phosphatidyl Glycerol Phosphate  (mitochondrion)
   Genes: Pgs1

22. Transport of Phosphatidyl Glycerol Phosphate, Mitochondrial
   Water + Phosphatidyl Glycerol Phosphate → Phosphatidylglycerol + Orthophosphate  (mitochondrion)

23. CDP-Diacylglycerol:Phosphatidylglycerol 3-Phosphatidyltransferase
   Cytidine-5'-Diphosphate-Diacylglycerol + Phosphatidylglycerol → Cardiolipin + Cytidine 5'-Monophosphate + Proton  (mitochondrion)
   Genes: Crls1

24. Phosphatidate cytidylyltransferase
   Cytidine-5'-Triphosphate + Proton + Phosphatidate → Cytidine-5'-Diphosphate-Diacylglycerol + Diphosphate  (mitochondrion)
   Genes: Cds2

25. Diacylglycerol phosphate kinase (homo sapiens)
   Adenosine Triphosphate + Diglyceride → Adenosine Diphosphate + Proton + Phosphatidate  (cytoplasm)
   Genes: Dgki

26. Diacylglycerol phosphate kinase (homo sapiens)
   Adenosine Triphosphate + Diglyceride → Adenosine Diphosphate + Proton + Phosphatidate  (cytoplasm)
   Genes: Dgkb

27. Diacylglycerol phosphate kinase (homo sapiens)
   Adenosine Triphosphate + Diglyceride → Adenosine Diphosphate + Proton + Phosphatidate  (cytoplasm)
   Genes: Dgkz

28. Diacylglycerol phosphate kinase (homo sapiens)
   Adenosine Triphosphate + Diglyceride → Adenosine Diphosphate + Proton + Phosphatidate  (cytoplasm)
   Genes: Dgkh

29. Diacylglycerol phosphate kinase (homo sapiens)
   Adenosine Triphosphate + Diglyceride → Adenosine Diphosphate + Proton + Phosphatidate  (cytoplasm)
   Genes: Dgkg

30. Diacylglycerol phosphate kinase (homo sapiens)
   Adenosine Triphosphate + Diglyceride → Adenosine Diphosphate + Proton + Phosphatidate  (cytoplasm)
   Genes: Dgkd

31. Diacylglycerol phosphate kinase (homo sapiens)
   Adenosine Triphosphate + Diglyceride → Adenosine Diphosphate + Proton + Phosphatidate  (cytoplasm)
   Genes: Dgka

32. Diacylglycerol phosphate kinase (homo sapiens)
   Adenosine Triphosphate + Diglyceride → Adenosine Diphosphate + Proton + Phosphatidate  (cytoplasm)
   Genes: Dgke

33. Diacylglycerol phosphate kinase (homo sapiens)
   Adenosine Triphosphate + Diglyceride → Adenosine Diphosphate + Proton + Phosphatidate  (cytoplasm)
   Genes: Dgkq

34. Diacylglycerol phosphate kinase (homo sapiens)
   Adenosine Triphosphate + Diglyceride → Adenosine Diphosphate + Proton + Phosphatidate  (nucleus)
   Genes: Dgkz

35. Diacylglycerol phosphate kinase (homo sapiens)
   Adenosine Triphosphate + Diglyceride → Adenosine Diphosphate + Proton + Phosphatidate  (nucleus)
   Genes: Dgki

36. Glycerol kinase, EC 2.7.1.30
   Adenosine Triphosphate + Glycerol → Adenosine Diphosphate + Glycerol 3-Phosphate + Proton  (mitochondrion)
   Genes: Gk

37. Glycerol 3 phosphate dehydrogenase  NAD   mitochondrial, EC 1.1.1.8, 1.1.1.94
   Glycerol 3-Phosphate + Nicotinamide Adenine Dinucleotide → Dihydroxyacetone Phosphate + Proton + Nicotinamide Adenine Dinucleotide - Reduced  (mitochondrion)

38. Glycerol kinase, EC 2.7.1.30
   Adenosine Triphosphate + Glycerol → Adenosine Diphosphate + Glycerol 3-Phosphate + Proton  (mitochondrion)
   Genes: Gk2

39. Glycerophosphodiester phosphodiesterase (Glycerophosphocholine), EC 3.1.4.2, 3.1.4.46
   Glycerophosphocholine + Water → Choline + Glycerol 3-Phosphate + Proton  (cytoplasm)

40. Choline O-acetyltransferase, EC 2.3.1.6
   Acetyl Coenzyme A + Choline → Acetylcholine + Coenzyme A  (cytoplasm)
   Genes: Chat

41. Choline O-acetyltransferase (reversible), EC 2.3.1.6
   Acetylcholine + Coenzyme A → Acetyl Coenzyme A + Choline  (cytoplasm)
   Genes: Chat

42. Alkyl glycerol phosphocholine acetyl transferase
   Acetyl Coenzyme A + 1-Alkyl 2-Lysoglycerol 3-Phosphocholine → Coenzyme A + 1-Alkyl 2-Acteylglycerol 3-Phosphocholine  (cytoplasm)

43. Platelet-activating factor acetylhydrolase
   Water + 1-Alkyl 2-Acteylglycerol 3-Phosphocholine → Acetate + 1-Alkyl 2-Lysoglycerol 3-Phosphocholine + Proton  (cytoplasm)
   Genes: Pafah2

44. Platelet-activating factor acetylhydrolase
   Water + 1-Alkyl 2-Acteylglycerol 3-Phosphocholine → Acetate + 1-Alkyl 2-Lysoglycerol 3-Phosphocholine + Proton  (cytoplasm)
   Genes: Pafah1b2 and Pafah1b3

45. Platelet-activating factor acetylhydrolase
   Water + 1-Alkyl 2-Acteylglycerol 3-Phosphocholine → Acetate + 1-Alkyl 2-Lysoglycerol 3-Phosphocholine + Proton  (cytoplasm)
   Genes: Pafah1b2 and Pafah1b3 and Pafah1b1

46. Choline kinase, EC 2.7.1.32
   Adenosine Triphosphate + Choline → Adenosine Diphosphate + Choline Phosphate + Proton  (cytoplasm)
   Genes: Chkb

47. Choline phosphate phosphatase, EC 3.1.3.75
   Choline Phosphate + Water → Choline + Orthophosphate  (cytoplasm)
   Genes: Phospho1

48. Choline kinase, EC 2.7.1.32
   Adenosine Triphosphate + Choline → Adenosine Diphosphate + Choline Phosphate + Proton  (cytoplasm)
   Genes: Chka

49. Choline phosphate cytididyltransferase, EC 2.7.7.15
   Choline Phosphate + Cytidine-5'-Triphosphate + Proton → Cytidine-5'-Diphosphatecholine + Diphosphate  (cytoplasm)
   Genes: Pcyt1a

50. Choline phosphate cytididyltransferase, EC 2.7.7.15
   Choline Phosphate + Cytidine-5'-Triphosphate + Proton → Cytidine-5'-Diphosphatecholine + Diphosphate  (cytoplasm)
   Genes: Pcyt1b

51. Phosphatidylserine synthase homo sapiens (reversible)
   Choline + Phosphatidylserine → 0.0001 Phosphatidylcholine + L-Serine  (cytoplasm)
   Genes: Ptdss1

52. Phosphatidylcholine:Sterol O-Acyltransferase
   Cholesterol + 0.0001 Phosphatidylcholine → 0.0001 Pooled cholesterol ester + 0.0001 Lysophosphatidylcholine pool, average acyl composition  (cytoplasm)
   Genes: Lcat

53. Formation of 2-Oleoylglycerophosphocholine by Phospholipase A2
   Water + 0.0001 Phosphatidylcholine → 0.0001 Total fatty acid + Proton + 0.0001 Lysophosphatidylcholine pool, average acyl composition  (cytoplasm)
   Genes: Pla2g6

54. Formation of 2-Oleoylglycerophosphocholine by Phospholipase A2
   Water + 0.0001 Phosphatidylcholine → 0.0001 Total fatty acid + Proton + 0.0001 Lysophosphatidylcholine pool, average acyl composition  (cytoplasm)
   Genes: Pla2g2a

55. Formation of 2-Oleoylglycerophosphocholine by Phospholipase A2
   Water + 0.0001 Phosphatidylcholine → 0.0001 Total fatty acid + Proton + 0.0001 Lysophosphatidylcholine pool, average acyl composition  (cytoplasm)
   Genes: Pla2g3

56. Formation of 2-Oleoylglycerophosphocholine by Phospholipase A2
   Water + 0.0001 Phosphatidylcholine → 0.0001 Total fatty acid + Proton + 0.0001 Lysophosphatidylcholine pool, average acyl composition  (cytoplasm)
   Genes: Pla2g4a

57. Formation of 2-Oleoylglycerophosphocholine by Phospholipase A2
   Water + 0.0001 Phosphatidylcholine → 0.0001 Total fatty acid + Proton + 0.0001 Lysophosphatidylcholine pool, average acyl composition  (cytoplasm)
   Genes: Pla2g12a

58. Formation of 2-Oleoylglycerophosphocholine by Phospholipase A2
   Water + 0.0001 Phosphatidylcholine → 0.0001 Total fatty acid + Proton + 0.0001 Lysophosphatidylcholine pool, average acyl composition  (cytoplasm)
   Genes: Pla2g5

59. Formation of 2-Oleoylglycerophosphocholine by Phospholipase A2
   Water + 0.0001 Phosphatidylcholine → 0.0001 Total fatty acid + Proton + 0.0001 Lysophosphatidylcholine pool, average acyl composition  (cytoplasm)
   Genes: Pla2g2f

60. Formation of 2-Oleoylglycerophosphocholine by Phospholipase A2
   Water + 0.0001 Phosphatidylcholine → 0.0001 Total fatty acid + Proton + 0.0001 Lysophosphatidylcholine pool, average acyl composition  (cytoplasm)
   Genes: Pla2g4b

61. Formation of 2-Oleoylglycerophosphocholine by Phospholipase A2
   Water + 0.0001 Phosphatidylcholine → 0.0001 Total fatty acid + Proton + 0.0001 Lysophosphatidylcholine pool, average acyl composition  (cytoplasm)
   Genes: Pla2g4e

62. Phosphatidylserine synthase homo sapiens
   0.0001 Phosphatidylcholine + L-Serine → Choline + Phosphatidylserine  (cytoplasm)
   Genes: Ptdss1

63. Psdm Hsc
   Proton + Phosphatidylserine → Carbon Dioxide + Phosphatidylethanolamine  (cytoplasm)

64. Phosphatidylserine synthase homo sapiens
   Phosphatidylethanolamine + L-Serine → Ethanolamine + Phosphatidylserine  (cytoplasm)
   Genes: Ptdss2

65. Ethanolamine ammonia-lyase, EC 4.3.1.7
   Ethanolamine → Acetaldehyde + Ammonium  (cytoplasm)

66. Ethanolamine kinase, EC 2.7.1.82
   Adenosine Triphosphate + Ethanolamine → Adenosine Diphosphate + Ethanolamine Phosphate + Proton  (cytoplasm)
   Genes: Chka

67. Ethanolamine phosphate phosphatase, EC 3.1.3.75
   Ethanolamine Phosphate + Water → Ethanolamine + Orthophosphate  (cytoplasm)
   Genes: Phospho1

68. Ethanolamine kinase, EC 2.7.1.82
   Adenosine Triphosphate + Ethanolamine → Adenosine Diphosphate + Ethanolamine Phosphate + Proton  (cytoplasm)
   Genes: Etnk1

69. Phosphoethanolamine cytidyltransferase, EC 2.7.7.14
   Cytidine-5'-Triphosphate + Ethanolamine Phosphate + Proton → Cytidine-5'-Diphosphate-Ethanolamine + Diphosphate  (cytoplasm)
   Genes: Pcyt2

70. Ethanolamine phosphotransferase, EC 2.7.8.1
   Cytidine-5'-Diphosphate-Ethanolamine + Diglyceride → Cytidine 5'-Monophosphate + Proton + Phosphatidylethanolamine  (cytoplasm)
   Genes: Cept1

71. Ethanolamine-phosphate phospho-lyase (deaminating) EC:4.2.3.2
   Ethanolamine Phosphate + Water → Acetaldehyde + Ammonium + Orthophosphate  (cytoplasm)
   Genes: Etnppl

72. S-Adenosyl-L-methionine:ethanolamine-phosphate N-methyltransferase Glycerophospholipid metabolism EC:2.1.1.103
   S-Adenosyl-L-Methionine + Ethanolamine Phosphate → N-Methylethanolaminium Phosphate + S-Adenosyl-L-Homocysteine + Proton  (cytoplasm)

73. S-Adenosyl-L-methionine:ethanolamine-phosphate N-methyltransferase Glycerophospholipid metabolism EC:2.1.1.103 (reversible)
   N-Methylethanolaminium Phosphate + S-Adenosyl-L-Homocysteine + Proton → S-Adenosyl-L-Methionine + Ethanolamine Phosphate  (cytoplasm)

74. S-Adenosyl-L-Methionine:Phosphatidylethanolamine N-Methyltransferase
   S-Adenosyl-L-Methionine + Phosphatidylethanolamine → Pe-Nme-Ld-Pool + S-Adenosyl-L-Homocysteine + 2 Proton  (cytoplasm)
   Genes: Pemt

75. S-Adenosyl-L-Methionine:Phosphatidyl-N-Methylethanolamine N-Methyltransferase
   Pe-Nme-Ld-Pool + S-Adenosyl-L-Methionine → Phosphatidyl-N-Dimethylethanolamine + S-Adenosyl-L-Homocysteine + Proton  (cytoplasm)
   Genes: Pemt

76. Ethanolamine kinase, EC 2.7.1.82
   Adenosine Triphosphate + Ethanolamine → Adenosine Diphosphate + Ethanolamine Phosphate + Proton  (cytoplasm)
   Genes: Etnk2

77. Ethanolamine kinase, EC 2.7.1.82
   Adenosine Triphosphate + Ethanolamine → Adenosine Diphosphate + Ethanolamine Phosphate + Proton  (cytoplasm)
   Genes: Chkb

78. Phosphatidylserine synthase homo sapiens (reversible)
   Ethanolamine + Phosphatidylserine → Phosphatidylethanolamine + L-Serine  (cytoplasm)
   Genes: Ptdss2

79. Phospholipase D
   Water + Phosphatidylserine → Proton + Phosphatidate + L-Serine  (cytoplasm)
   Genes: Pld2

80. Acetylcholinesterase
   Acetylcholine + Water → Acetate + Choline + Proton  (cytoplasm)
   Genes: Ache

81. Acetylcholinesterase
   Acetylcholine + Water → Acetate + Choline + Proton  (cytoplasm)
   Genes: Bche

82. Glycerol-3-phosphate dehydrogenase (FAD), EC 1.1.5.3, 1.1.99.5
   Flavin Adenine Dinucleotide Oxidized + Glycerol 3-Phosphate → Dihydroxyacetone Phosphate + Flavin Adenine Dinucleotide Reduced  (cytoplasm)
   Genes: Gpd2

83. Glycerol 3 phosphate dehydrogenase  NAD, EC 1.1.1.8, 1.1.1.94
   Dihydroxyacetone Phosphate + Proton + Nicotinamide Adenine Dinucleotide - Reduced → Glycerol 3-Phosphate + Nicotinamide Adenine Dinucleotide  (cytoplasm)
   Genes: Gpd1

84. Glycerol 3 phosphate dehydrogenase  NAD (reversible), EC 1.1.1.8, 1.1.1.94
   Glycerol 3-Phosphate + Nicotinamide Adenine Dinucleotide → Dihydroxyacetone Phosphate + Proton + Nicotinamide Adenine Dinucleotide - Reduced  (cytoplasm)
   Genes: Gpd1

85. Glycerol-3-phosphate dehydrogenase (NADP), EC 1.1.1.94
   Dihydroxyacetone Phosphate + Proton + Nicotinamide Adenine Dinucleotide Phosphate - Reduced → Glycerol 3-Phosphate + Nicotinamide Adenine Dinucleotide Phosphate  (cytoplasm)
   Genes: Gpd1

86. Glycerophosphocholine Phosphodiesterase
   Glycerophosphocholine + Water → Choline + Glycerol 2-Phosphate + Proton  (cytoplasm)
   Genes: Gpcpd1

87. Lipoprotein Lipase
   Tags-Chylomicron-Pool + Water → 1,2-Diacylglycerol-Chylomicron-Pool + Fatty-Acid-Chylomicron-Pool  (extracellular)
   Genes: Lpl

88. Triacylglycerol Lipase
   1,2-Diacylglycerol-Chylomicron-Pool + Water → Monoacylglycerol-Chylomicron-Pool + Fatty-Acid-Chylomicron-Pool  (extracellular)
   Genes: Lipe

89. Triacylglycerol Lipase
   1,2-Diacylglycerol-Chylomicron-Pool + Water → Monoacylglycerol-Chylomicron-Pool + Fatty-Acid-Chylomicron-Pool  (extracellular)
   Genes: Pnlip

90. Triacylglycerol Lipase
   1,2-Diacylglycerol-Chylomicron-Pool + Water → Monoacylglycerol-Chylomicron-Pool + Fatty-Acid-Chylomicron-Pool  (extracellular)
   Genes: Pnpla2

91. Triacylglycerol Lipase
   1,2-Diacylglycerol-Chylomicron-Pool + Water → Monoacylglycerol-Chylomicron-Pool + Fatty-Acid-Chylomicron-Pool  (extracellular)
   Genes: Lipf

92. Triacylglycerol Lipase
   1,2-Diacylglycerol-Chylomicron-Pool + Water → Monoacylglycerol-Chylomicron-Pool + Fatty-Acid-Chylomicron-Pool  (extracellular)
   Genes: Pnliprp1

93. Triacylglycerol Lipase
   1,2-Diacylglycerol-Chylomicron-Pool + Water → Monoacylglycerol-Chylomicron-Pool + Fatty-Acid-Chylomicron-Pool  (extracellular)
   Genes: Pnpla3

94. Triacylglycerol Lipase
   1,2-Diacylglycerol-Chylomicron-Pool + Water → Monoacylglycerol-Chylomicron-Pool + Fatty-Acid-Chylomicron-Pool  (extracellular)
   Genes: Lipg

95. Triacylglycerol Lipase
   1,2-Diacylglycerol-Chylomicron-Pool + Water → Monoacylglycerol-Chylomicron-Pool + Fatty-Acid-Chylomicron-Pool  (extracellular)
   Genes: Aadac

96. Triacylglycerol Lipase
   1,2-Diacylglycerol-Chylomicron-Pool + Water → Monoacylglycerol-Chylomicron-Pool + Fatty-Acid-Chylomicron-Pool  (extracellular)
   Genes: Dagla

97. Triacylglycerol Lipase
   1,2-Diacylglycerol-Chylomicron-Pool + Water → Monoacylglycerol-Chylomicron-Pool + Fatty-Acid-Chylomicron-Pool  (extracellular)
   Genes: Daglb

98. Triacylglycerol Lipase
   1,2-Diacylglycerol-Chylomicron-Pool + Water → Monoacylglycerol-Chylomicron-Pool + Fatty-Acid-Chylomicron-Pool  (extracellular)
   Genes: Pnliprp2

99. Triacylglycerol Lipase
   1,2-Diacylglycerol-Chylomicron-Pool + Water → Monoacylglycerol-Chylomicron-Pool + Fatty-Acid-Chylomicron-Pool  (extracellular)
   Genes: Lipc

100. Triacylglycerol Lipase
   1,2-Diacylglycerol-Chylomicron-Pool + Water → Monoacylglycerol-Chylomicron-Pool + Fatty-Acid-Chylomicron-Pool  (extracellular)
   Genes: Cel

101. Phosphatidate Phosphatase
   Phosphatidate-Ld-Pc-Pool + Water → 1,2-Diacylglycerol-Ld-Pc-Pool + Orthophosphate  (cytoplasm)
   Genes: Plpp1

102. Phosphatidate Phosphatase
   Phosphatidate-Ld-Pc-Pool + Water → 1,2-Diacylglycerol-Ld-Pc-Pool + Orthophosphate  (cytoplasm)
   Genes: Plpp3

103. Phosphatidate Phosphatase
   Phosphatidate-Ld-Pc-Pool + Water → 1,2-Diacylglycerol-Ld-Pc-Pool + Orthophosphate  (cytoplasm)
   Genes: Plpp4

104. Phosphatidate Phosphatase
   Phosphatidate-Ld-Pc-Pool + Water → 1,2-Diacylglycerol-Ld-Pc-Pool + Orthophosphate  (cytoplasm)
   Genes: Lpin2

105. Phosphatidate Phosphatase
   Phosphatidate-Ld-Pc-Pool + Water → 1,2-Diacylglycerol-Ld-Pc-Pool + Orthophosphate  (cytoplasm)
   Genes: Plppr2

106. Phosphatidate Phosphatase
   Phosphatidate-Ld-Pc-Pool + Water → 1,2-Diacylglycerol-Ld-Pc-Pool + Orthophosphate  (cytoplasm)
   Genes: Plppr4

107. Phosphatidate Phosphatase
   Phosphatidate-Ld-Pc-Pool + Water → 1,2-Diacylglycerol-Ld-Pc-Pool + Orthophosphate  (cytoplasm)
   Genes: Plppr3

108. Phosphatidate Phosphatase
   Phosphatidate-Ld-Pc-Pool + Water → 1,2-Diacylglycerol-Ld-Pc-Pool + Orthophosphate  (cytoplasm)
   Genes: Lpin3

109. Phosphatidate Phosphatase
   Phosphatidate-Ld-Pc-Pool + Water → 1,2-Diacylglycerol-Ld-Pc-Pool + Orthophosphate  (cytoplasm)
   Genes: Lpin1

110. Phosphatidate Phosphatase
   Phosphatidate-Ld-Pc-Pool + Water → 1,2-Diacylglycerol-Ld-Pc-Pool + Orthophosphate  (cytoplasm)
   Genes: Plpp2

111. Phosphatidate Phosphatase
   Phosphatidate-Ld-Pc-Pool + Water → 1,2-Diacylglycerol-Ld-Pc-Pool + Orthophosphate  (cytoplasm)
   Genes: Plpp5

112. Phospholipase D
   Water + Phosphatidylethanolamine → Phosphatidate-Ld-Pe-Pool + Ethanolamine + Proton  (cytoplasm)
   Genes: Pld1

113. Phosphatidate Phosphatase
   Phosphatidate-Ld-Pe-Pool + Water → 1,2-Diacylglycerol-Ld-Pe-Pool + Orthophosphate  (cytoplasm)
   Genes: Plpp1

114. Phosphatidate Phosphatase
   Phosphatidate-Ld-Pe-Pool + Water → 1,2-Diacylglycerol-Ld-Pe-Pool + Orthophosphate  (cytoplasm)
   Genes: Plpp3

115. Phosphatidate Phosphatase
   Phosphatidate-Ld-Pe-Pool + Water → 1,2-Diacylglycerol-Ld-Pe-Pool + Orthophosphate  (cytoplasm)
   Genes: Plpp4

116. Phosphatidate Phosphatase
   Phosphatidate-Ld-Pe-Pool + Water → 1,2-Diacylglycerol-Ld-Pe-Pool + Orthophosphate  (cytoplasm)
   Genes: Lpin2

117. Phosphatidate Phosphatase
   Phosphatidate-Ld-Pe-Pool + Water → 1,2-Diacylglycerol-Ld-Pe-Pool + Orthophosphate  (cytoplasm)
   Genes: Plppr2

118. Phosphatidate Phosphatase
   Phosphatidate-Ld-Pe-Pool + Water → 1,2-Diacylglycerol-Ld-Pe-Pool + Orthophosphate  (cytoplasm)
   Genes: Plppr4

119. Phosphatidate Phosphatase
   Phosphatidate-Ld-Pe-Pool + Water → 1,2-Diacylglycerol-Ld-Pe-Pool + Orthophosphate  (cytoplasm)
   Genes: Plppr3

120. Phosphatidate Phosphatase
   Phosphatidate-Ld-Pe-Pool + Water → 1,2-Diacylglycerol-Ld-Pe-Pool + Orthophosphate  (cytoplasm)
   Genes: Lpin3

121. Phosphatidate Phosphatase
   Phosphatidate-Ld-Pe-Pool + Water → 1,2-Diacylglycerol-Ld-Pe-Pool + Orthophosphate  (cytoplasm)
   Genes: Lpin1

122. Phosphatidate Phosphatase
   Phosphatidate-Ld-Pe-Pool + Water → 1,2-Diacylglycerol-Ld-Pe-Pool + Orthophosphate  (cytoplasm)
   Genes: Plpp2

123. Phosphatidate Phosphatase
   Phosphatidate-Ld-Pe-Pool + Water → 1,2-Diacylglycerol-Ld-Pe-Pool + Orthophosphate  (cytoplasm)
   Genes: Plpp5

124. Phospholipase D
   Water + Phosphatidylethanolamine → Phosphatidate-Ld-Pe-Pool + Ethanolamine + Proton  (cytoplasm)
   Genes: Pld3

125. Phospholipase D
   Water + Phosphatidylethanolamine → Phosphatidate-Ld-Pe-Pool + Ethanolamine + Proton  (cytoplasm)
   Genes: Pld2

126. Phospholipase D
   Water + Phosphatidylethanolamine → Phosphatidate-Ld-Pe-Pool + Ethanolamine + Proton  (cytoplasm)
   Genes: Pld4

127. ATP:Glycerone Phosphotransferase
   Adenosine Triphosphate + Glycerone → Adenosine Diphosphate + Dihydroxyacetone Phosphate + Proton  (extracellular)
   Genes: Tkfc

128. Sn-Glycero-3-Phosphocholine Cholinephosphohydrolase
   Glycerophosphocholine + Water → Choline Phosphate + Glycerol + Proton  (cytoplasm)
   Genes: Enpp6

129. Alcohol dehydrogenase  glycerol  NADP, EC 1.1.1.2, 1.1.1.21, 1.1.1.372, 1.1.1.72
   Glycerol + Nicotinamide Adenine Dinucleotide Phosphate → D-Glyceraldehyde + Proton + Nicotinamide Adenine Dinucleotide Phosphate - Reduced  (cytoplasm)
   Genes: Akr1b1

130. Alcohol dehydrogenase  glycerol  NADP, EC 1.1.1.2, 1.1.1.21, 1.1.1.372, 1.1.1.72
   Glycerol + Nicotinamide Adenine Dinucleotide Phosphate → D-Glyceraldehyde + Proton + Nicotinamide Adenine Dinucleotide Phosphate - Reduced  (cytoplasm)
   Genes: Akr1a1

131. Glycerol kinase, EC 2.7.1.30
   Adenosine Triphosphate + Glycerol → Adenosine Diphosphate + Glycerol 3-Phosphate + Proton  (cytoplasm)
   Genes: Gk

132. Glycerol kinase, EC 2.7.1.30
   Adenosine Triphosphate + Glycerol → Adenosine Diphosphate + Glycerol 3-Phosphate + Proton  (cytoplasm)
   Genes: Gk2

133. Platelet-activating factor acetylhydrolase
   Water + 1-Alkyl 2-Acteylglycerol 3-Phosphocholine → Acetate + 1-Alkyl 2-Lysoglycerol 3-Phosphocholine + Proton  (extracellular)
   Genes: Pla2g7

134. Phosphatidylserine decarboxylase
   Proton + Phosphatidylserine → Carbon Dioxide + Phosphatidylethanolamine  (mitochondrion)
   Genes: Pisd

135. Choline O-acetyltransferase, EC 2.3.1.6
   Acetyl Coenzyme A + Choline → Acetylcholine + Coenzyme A  (nucleus)
   Genes: Chat

136. Choline O-acetyltransferase (reversible), EC 2.3.1.6
   Acetylcholine + Coenzyme A → Acetyl Coenzyme A + Choline  (nucleus)
   Genes: Chat

137. 1-Acylglycerol-3-Phosphate O-Acyltransferase
   1-Acylglycerol-3P-Ld-Sm-Pool + Acyl Coenzyme A-Ld-Sm-Pool → Phosphatidate-Ld-Sm-Pool + Coenzyme A  (cytoplasm)
   Genes: Abhd5

138. Phosphatidate Phosphatase
   Phosphatidate-Ld-Sm-Pool + Water → 1,2-Diacylglycerol-Ld-Sm-Pool + Orthophosphate  (cytoplasm)
   Genes: Plpp1

139. Triacylglycerol Lipase
   1,2-Diacylglycerol-Ld-Sm-Pool + Water → Fatty-Acid-Ld-Sm-Pool + 1-Acylglycerol-Ld-Sm-Pool  (cytoplasm)
   Genes: Lipe

140. Acylglycerol Kinase
   1-Acylglycerol-Ld-Sm-Pool + Adenosine Triphosphate → 1-Acylglycerol-3P-Ld-Sm-Pool + Adenosine Diphosphate + Proton  (cytoplasm)
   Genes: Agk

141. 1-Acylglycerol-3-Phosphate O-Acyltransferase
   1-Acylglycerol-3P-Ld-Sm-Pool + Acyl Coenzyme A-Ld-Sm-Pool → Phosphatidate-Ld-Sm-Pool + Coenzyme A  (cytoplasm)
   Genes: Agpat4

142. Phosphatidate Phosphatase
   Phosphatidate-Ld-Sm-Pool + Water → 1,2-Diacylglycerol-Ld-Sm-Pool + Orthophosphate  (cytoplasm)
   Genes: Plpp3

143. Triacylglycerol Lipase
   1,2-Diacylglycerol-Ld-Sm-Pool + Water → Fatty-Acid-Ld-Sm-Pool + 1-Acylglycerol-Ld-Sm-Pool  (cytoplasm)
   Genes: Pnlip

144. Triacylglycerol Lipase
   1,2-Diacylglycerol-Ld-Sm-Pool + Water → Fatty-Acid-Ld-Sm-Pool + 1-Acylglycerol-Ld-Sm-Pool  (cytoplasm)
   Genes: Pnpla2

145. Triacylglycerol Lipase
   1,2-Diacylglycerol-Ld-Sm-Pool + Water → Fatty-Acid-Ld-Sm-Pool + 1-Acylglycerol-Ld-Sm-Pool  (cytoplasm)
   Genes: Lipf

146. Triacylglycerol Lipase
   1,2-Diacylglycerol-Ld-Sm-Pool + Water → Fatty-Acid-Ld-Sm-Pool + 1-Acylglycerol-Ld-Sm-Pool  (cytoplasm)
   Genes: Pnliprp1

147. Triacylglycerol Lipase
   1,2-Diacylglycerol-Ld-Sm-Pool + Water → Fatty-Acid-Ld-Sm-Pool + 1-Acylglycerol-Ld-Sm-Pool  (cytoplasm)
   Genes: Pnpla3

148. Triacylglycerol Lipase
   1,2-Diacylglycerol-Ld-Sm-Pool + Water → Fatty-Acid-Ld-Sm-Pool + 1-Acylglycerol-Ld-Sm-Pool  (cytoplasm)
   Genes: Lipg

149. Triacylglycerol Lipase
   1,2-Diacylglycerol-Ld-Sm-Pool + Water → Fatty-Acid-Ld-Sm-Pool + 1-Acylglycerol-Ld-Sm-Pool  (cytoplasm)
   Genes: Aadac

150. Triacylglycerol Lipase
   1,2-Diacylglycerol-Ld-Sm-Pool + Water → Fatty-Acid-Ld-Sm-Pool + 1-Acylglycerol-Ld-Sm-Pool  (cytoplasm)
   Genes: Dagla

151. Triacylglycerol Lipase
   1,2-Diacylglycerol-Ld-Sm-Pool + Water → Fatty-Acid-Ld-Sm-Pool + 1-Acylglycerol-Ld-Sm-Pool  (cytoplasm)
   Genes: Daglb

152. Triacylglycerol Lipase
   1,2-Diacylglycerol-Ld-Sm-Pool + Water → Fatty-Acid-Ld-Sm-Pool + 1-Acylglycerol-Ld-Sm-Pool  (cytoplasm)
   Genes: Pnliprp2

153. Triacylglycerol Lipase
   1,2-Diacylglycerol-Ld-Sm-Pool + Water → Fatty-Acid-Ld-Sm-Pool + 1-Acylglycerol-Ld-Sm-Pool  (cytoplasm)
   Genes: Lipc

154. Triacylglycerol Lipase
   1,2-Diacylglycerol-Ld-Sm-Pool + Water → Fatty-Acid-Ld-Sm-Pool + 1-Acylglycerol-Ld-Sm-Pool  (cytoplasm)
   Genes: Cel

155. Phosphatidate Phosphatase
   Phosphatidate-Ld-Sm-Pool + Water → 1,2-Diacylglycerol-Ld-Sm-Pool + Orthophosphate  (cytoplasm)
   Genes: Plpp4

156. Phosphatidate Phosphatase
   Phosphatidate-Ld-Sm-Pool + Water → 1,2-Diacylglycerol-Ld-Sm-Pool + Orthophosphate  (cytoplasm)
   Genes: Lpin2

157. Phosphatidate Phosphatase
   Phosphatidate-Ld-Sm-Pool + Water → 1,2-Diacylglycerol-Ld-Sm-Pool + Orthophosphate  (cytoplasm)
   Genes: Plppr2

158. Phosphatidate Phosphatase
   Phosphatidate-Ld-Sm-Pool + Water → 1,2-Diacylglycerol-Ld-Sm-Pool + Orthophosphate  (cytoplasm)
   Genes: Plppr4

159. Phosphatidate Phosphatase
   Phosphatidate-Ld-Sm-Pool + Water → 1,2-Diacylglycerol-Ld-Sm-Pool + Orthophosphate  (cytoplasm)
   Genes: Plppr3

160. Phosphatidate Phosphatase
   Phosphatidate-Ld-Sm-Pool + Water → 1,2-Diacylglycerol-Ld-Sm-Pool + Orthophosphate  (cytoplasm)
   Genes: Lpin3

161. Phosphatidate Phosphatase
   Phosphatidate-Ld-Sm-Pool + Water → 1,2-Diacylglycerol-Ld-Sm-Pool + Orthophosphate  (cytoplasm)
   Genes: Lpin1

162. Phosphatidate Phosphatase
   Phosphatidate-Ld-Sm-Pool + Water → 1,2-Diacylglycerol-Ld-Sm-Pool + Orthophosphate  (cytoplasm)
   Genes: Plpp2

163. Phosphatidate Phosphatase
   Phosphatidate-Ld-Sm-Pool + Water → 1,2-Diacylglycerol-Ld-Sm-Pool + Orthophosphate  (cytoplasm)
   Genes: Plpp5

164. 1-Acylglycerol-3-Phosphate O-Acyltransferase
   1-Acylglycerol-3P-Ld-Sm-Pool + Acyl Coenzyme A-Ld-Sm-Pool → Phosphatidate-Ld-Sm-Pool + Coenzyme A  (cytoplasm)
   Genes: Mboat2

165. 1-Acylglycerol-3-Phosphate O-Acyltransferase
   1-Acylglycerol-3P-Ld-Sm-Pool + Acyl Coenzyme A-Ld-Sm-Pool → Phosphatidate-Ld-Sm-Pool + Coenzyme A  (cytoplasm)
   Genes: Agpat5

166. 1-Acylglycerol-3-Phosphate O-Acyltransferase
   1-Acylglycerol-3P-Ld-Sm-Pool + Acyl Coenzyme A-Ld-Sm-Pool → Phosphatidate-Ld-Sm-Pool + Coenzyme A  (cytoplasm)
   Genes: Agpat3

167. 1-Acylglycerol-3-Phosphate O-Acyltransferase
   1-Acylglycerol-3P-Ld-Sm-Pool + Acyl Coenzyme A-Ld-Sm-Pool → Phosphatidate-Ld-Sm-Pool + Coenzyme A  (cytoplasm)
   Genes: Agpat2

168. 1-Acylglycerol-3-Phosphate O-Acyltransferase
   1-Acylglycerol-3P-Ld-Sm-Pool + Acyl Coenzyme A-Ld-Sm-Pool → Phosphatidate-Ld-Sm-Pool + Coenzyme A  (cytoplasm)
   Genes: Mboat1

169. 1-Acylglycerol-3-Phosphate O-Acyltransferase
   1-Acylglycerol-3P-Ld-Sm-Pool + Acyl Coenzyme A-Ld-Sm-Pool → Phosphatidate-Ld-Sm-Pool + Coenzyme A  (cytoplasm)
   Genes: Lclat1

170. 1-Acylglycerol-3-Phosphate O-Acyltransferase
   1-Acylglycerol-3P-Ld-Sm-Pool + Acyl Coenzyme A-Ld-Sm-Pool → Phosphatidate-Ld-Sm-Pool + Coenzyme A  (cytoplasm)
   Genes: Agpat1

Genes: Ache, Akr1b1, Akr1a1, Cdipt, Cds1, Cds2, Cept1, Chat, Phospho1, Pcyt1a, Pcyt1b, Chkb, Chka, Crls1, Dgki, Dgkb, Dgkz, Dgkh, Dgkg, Dgkd, Dgka, Dgke, Dgkq, Etnk1, Etnk2, Gpd2, Gpd1, Gk, Gk2, Gpcpd1, Lpl, Lipe, Pnlip, Pnpla2, Lipf, Pnliprp1, Pnpla3, Lipg, Aadac, Dagla, Daglb, Pnliprp2, Lipc, Cel, Pgs1, Abhd5, Agpat4, Mboat2, Agpat5, Agpat3, Agpat2, Mboat1, Lclat1, Agpat1, Plpp1, Plpp3, Plpp4, Lpin2, Plppr2, Plppr4, Plppr3, Lpin3, Lpin1, Plpp2, Plpp5, Lcat, Bche, Pld1, Pld3, Pld2, Pld4, Pemt, Agk, Tkfc, Enpp6, Pafah2, Pafah1b2, Pafah1b3, Pafah1b1, Pla2g7, Pla2g6, Pla2g2a, Pla2g3, Pla2g4a, Pla2g12a, Pla2g5, Pla2g2f, Pla2g4b, Pla2g4e, Pcyt2, Ptpmt1, Pikfyve, Pip4k2b, Pip4k2c, Pip5k1a, Pip5k1c, Pip5k1b, Pip4k2a, Pi4kb, Pi4k2a, Pi4ka, Pisd, Ptdss1, Ptdss2, Etnppl